One subsystem of Lactobacillus crispatus strain UMNLC8 (Tjmoutinho/Lactobacillus), a genome-scale metabolic model of Lactobacillus crispatus: 4 reactions and 3 genes.
The model file names no subsystems; reactions are grouped by the subsystem or pathway that their identifiers have in BiGG, VMH, KEGG or MetaCyc, so a group may be only a fragment of its pathway.

1. L-tyrosine carboxy-lyase (tyramine-forming), EC 4.1.1.25, 4.1.1.28
   H+ + L-Tyrosine -> CO2 + Tyramine  (cytosol)
   Genes: 47770__SBML_DOTFSBML_DOT__peg_._969

2. 3,4-Dihydroxy-L-phenylalanine carboxy-lyase, EC 4.1.1.25, 4.1.1.28
   H+ + L-Dopa <-> CO2 + Dopamine  (cytosol)
   Genes: 47770__SBML_DOTFSBML_DOT__peg_._969

3. 4-Hydroxyphenylpyruvate:oxygen oxidoreductase (decarboxylating), EC 1.2.3.13
   O2 + 2 p-hydroxyphenylpyruvate <-> 2 CO2 + 2 4-Hydroxyphenylacetate  (cytosol)
   Genes: 47770__SBML_DOTFSBML_DOT__peg_._354

4. 3,4-Dihydroxyphenylethyleneglycol:NAD+ oxidoreductase, EC 1.1.1.1
   NAD + 3,4-Dihydroxyphenylethyleneglycol <-> NADH + H+ + 3,4-Dihydroxymandelaldehyde  (cytosol)
   Genes: 47770__SBML_DOTFSBML_DOT__peg_._1389

Genes: 47770__SBML_DOTFSBML_DOT__peg_._969, 47770__SBML_DOTFSBML_DOT__peg_._354, 47770__SBML_DOTFSBML_DOT__peg_._1389

Subsystem: Tyrosine metabolism